One subsystem of C_scindens_ATCC35704 (cumbof/muODE), a genome-scale metabolic model of an organism or community that the file does not name: 4 reactions and 4 genes.

- NADP + Formate => CO2 + NADPH in the cytosol. Formate:NADP+ oxidoreductase (EC 1.17.1.10), encoded by CP036170_1_2682 and CP036170_1_484.
- ATP + Formate + Tetrahydrofolate => Phosphate + ADP + 10-Formyltetrahydrofolate in the cytosol. Formate:tetrahydrofolate ligase (ADP-forming) (EC 6.3.4.3), encoded by CP036170_1_2880.
- H2O + 5-10-Methenyltetrahydrofolate <=> H+ + 10-Formyltetrahydrofolate in the cytosol. 5,10-Methenyltetrahydrofolate 5-hydrolase(decyclizing) (EC 3.5.4.9), encoded by CP036170_1_3238.
- NADP + 5-10-Methylenetetrahydrofolate <=> NADPH + 5-10-Methenyltetrahydrofolate in the cytosol. 5,10-methylenetetrahydrofolate:NADP+ oxidoreductase (EC 1.5.1.5), encoded by CP036170_1_3238.

Genes: CP036170_1_2682, CP036170_1_484, CP036170_1_2880, CP036170_1_3238

Subsystem: reductive acetyl coenzyme A pathway I (homoacetogenic bacteria)